Proteasome - Rhodococcus sp. DMU1
KEGG pathway rhdm03050
Organism: Rhodococcus sp. DMU1 (Prokaryotes > Bacteria > Actinomycetota > Rhodococcus)
Derived from the reference map by orthology, which does not show that the pathway is active here.
Only part of this genome's gene assignments is listed here.
Class: Genetic Information Processing > Folding, sorting and degradation

Genes:
* prcA (HFP48_14260): proteasome alpha subunit [K03432; EC 3.4.25.1]
* prcB (HFP48_14255): proteasome beta subunit [K03433; EC 3.4.25.1]
